One subsystem of Listeria_monocytogenes_J0161_FSL_R2_499 (opencobra/cobratoolbox), a genome-scale metabolic model of Listeria monocytogenes J0161: 25 reactions and 15 genes.

reaction | equation | compartment | EC | gene rule | PMID
Carbamoyl-Phosphate Synthase (Glutamine-Hydrolysing) | 2 ATP + L-glutamine + Water + Bicarbonate => 2 ADP + Carbamoyl phosphate + L-glutamate(1-) + 2 proton + hydrogenphosphate | cytosol | 6.3.5.5 | 393130.11.peg.1883 and 393130.11.peg.1882 | -
aspartate carbamoyltransferase | L-aspartate(1-) + Carbamoyl phosphate => N-Carbamoyl-L-aspartate + proton + hydrogenphosphate | cytosol | 2.1.3.2 | 393130.11.peg.1885 | -
Dihydroorotase | (S)-dihydroorotate + Water <=> N-Carbamoyl-L-aspartate + proton | cytosol | 3.5.2.3 | 393130.11.peg.1884 | -
CTP Synthase (Glutamine) | ATP + L-glutamine + Water + UTP => ADP + CTP + L-glutamate(1-) + 2 proton + hydrogenphosphate | cytosol | 6.3.4.2 | 393130.11.peg.2623 | -
dihydoorotic acid dehydrogenase (quinone8) | (S)-dihydroorotate + Ubiquinone-8 => Orotate + Ubiquinol-8 | cytosol | - | 393130.11.peg.1881 and 393130.11.peg.1880 | -
Orotidine-5-phosphate pyrophosphate phosphoribosyltransferase | Orotate + 5-Phospho-alpha-D-ribose 1-diphosphate => Orotidine 5-phosphate + Diphosphate | cytosol | - | 393130.11.peg.1878 | -
Orotidine-5-Phosphate Decarboxylase | proton + Orotidine 5-phosphate => carbon dioxide + UMP | cytosol | 4.1.1.23 | 393130.11.peg.1879 | -
dihydroorotic acid (menaquinone-8) | (S)-dihydroorotate + Menaquinone 8 => Menaquinol 8 + Orotate | cytosol | - | 393130.11.peg.1881 and 393130.11.peg.1880 | -
Fumarate dependent DHORD | (S)-dihydroorotate + Fumarate => Orotate + Succinate | cytosol | 1.3.98.1 | - | -
(S)-Dihydroorotateoxygen oxidoreductase | (S)-dihydroorotate + O2 => Hydrogen peroxide + Orotate | cytosol | 1.3.99.11 | 393130.11.peg.1881 and 393130.11.peg.1880 | -
Uridine Kinase (ATP:Uridine) | ATP + Uridine => ADP + proton + UMP | cytosol | 2.7.1.213, 2.7.1.48 | 393130.11.peg.1544 | -
cytidine kinase (dCTP:Cytidine) | Cytidine + dCTP => CMP + dCDP + proton | cytosol | - | 393130.11.peg.1544 | -
cytidine kinase (dUTP:Cytidine) | Cytidine + dUTP => CMP + dUDP + proton | cytosol | - | 393130.11.peg.1544 | -
cytidine kinase (dATP:Cytidine) | Cytidine + dATP => CMP + dADP + proton | cytosol | - | 393130.11.peg.1544 | -
cytidine kinase (dGTP:Cytidine) | Cytidine + dGTP => CMP + dGDP + proton | cytosol | - | 393130.11.peg.1544 | -
cytidine kinase (dTTP:Cytidine) | Cytidine + dTTP => CMP + dTDP + proton | cytosol | - | 393130.11.peg.1544 | -
uridine kinase (GTP:Uridine) | GTP + Uridine => GDP + proton + UMP | cytosol | 2.7.1.48 | 393130.11.peg.1544 | -
Urik3 | ITP(3-) + Uridine => proton + IDP(3-) + UMP | cytosol | 2.7.1.48 | 393130.11.peg.1544 | -
uridine kinase (UTP:Uridine) | Uridine + UTP => proton + UDP + UMP | cytosol | - | 393130.11.peg.1544 | -
uridine kinase (dCTP:Uridine) | dCTP + Uridine => dCDP + proton + UMP | cytosol | - | 393130.11.peg.1544 | -
uridine kinase (dUTP:Uridine) | dUTP + Uridine => dUDP + proton + UMP | cytosol | - | 393130.11.peg.1544 | -
uridine kinase (dATP:Uridine) | dATP + Uridine => dADP + proton + UMP | cytosol | - | 393130.11.peg.1544 | -
uridine kinase (dGTP:Uridine) | dGTP + Uridine => dGDP + proton + UMP | cytosol | - | 393130.11.peg.1544 | -
uridine kinase (dTTP:Uridine) | dTTP + Uridine => dTDP + proton + UMP | cytosol | - | 393130.11.peg.1544 | -
yUMP synthetase | alpha-D-Ribose 5-phosphate + uracil <=> Water + Pseudouridine 5-phosphate | cytosol | - | (393130.11.peg.2726 and 393130.11.peg.1373) or (393130.11.peg.2402 and 393130.11.peg.1890 and 393130.11.peg.1998) | -

Subsystem: Pyrimidine synthesis